Lipoic acid metabolism in Homo sapiens
Subsystem of blankName (QuantitativeBiology/ai-hackathon-humangem), a genome-scale metabolic model of Homo sapiens. It holds 4 reactions and 3 genes.

1. MAR06397, EC 1.8.1.4
   H+ + lipoic acid + NADH <=> dihydrolipoate + NAD+  (cytosol)
   Genes: DLD

2. octanoyl-[acp]:protein N6-octanoyltransferase, EC 2.3.1.181
   apoA1 + octanoyl-[ACP] => [ACP] + [protein]-N6-(octanoyl)lysine  (cytosol)
   Genes: LIPT2

3. [protein]-N6-(octanoyl)-L-lysine:an [Fe-S] cluster scaffold protein carrying a [4Fe-4S]2+ cluster sulfurtransferase, EC 2.8.1.8
   [protein]-N6-(octanoyl)lysine + 5 H+ + 7 NADPH + 2 PAPS + 2 SAM => [protein]-N6-(lipoyl)lysine + 2 5-deoxyadenosine + 6 H2O + 2 methionine + 7 NADP+ + 2 PAP  (cytosol)
   Genes: LIAS

4. protein N6-(dihydrolipoyl)lysine:NAD+ oxidoreductase, EC 1.8.1.4
   [protein]-N6-(lipoyl)lysine + H+ + NADH <=> [protein]-N6-(dihydrolipoyl)lysine + NAD+  (cytosol)
   Genes: DLD

Genes: DLD, LIPT2, LIAS